EMBL GEMs Staphylococcus arlettae CVD059: Glyoxylate and dicarboxylate metabolism
Organism: Staphylococcus arlettae CVD059
3 reactions and 2 genes.
The model file names no subsystems; reactions are grouped by the subsystem or pathway that their identifiers have in BiGG, VMH, KEGG or MetaCyc, so a group may be only a fragment of its pathway.

- Glycolate + O2 -> Glyoxylate + Hydrogen peroxide in the cytosol. Glycolate oxidase (EC 1.1.3.15), no gene assigned.
- Glyoxylate + H2O + NAD+ -> 2 H+ + NADH + Oxalate in the cytosol. Glyoxylate oxidase, encoded by exaC [WP_002509581_1].
- Glycine + H2O + O2 -> Glyoxylate + Hydrogen peroxide + Ammonium in the cytosol. Glycine oxidase (EC 1.4.3.19, 1.4.3.3), encoded by thiO [WP_002508863_1].